One subsystem of AGORA 1.03 Streptococcus infantarius subsp. infantarius ATCC BAA-102, a genome-scale metabolic model of Streptococcus infantarius subsp. infantarius ATCC BAA-102: 5 reactions and 4 genes.

reaction | equation | compartment | EC | gene rule | PMID
Alpha-galactosidase (EC 3.2.1.22) | H2O + mannotriose (beta-1,4) <-> D-Galactose + Melibiose | cytosol | - | 471872.6.peg.642 | -
a-galactosidase (stachyose) | H2O + Stachyose <-> D-Galactose + Raffinose | cytosol | - | 471872.6.peg.642 | -
Raffinose galactohydrolase | H2O + Raffinose -> D-Galactose + Sucrose | cytosol | 3.2.1, 3.2.1.22 | 471872.6.peg.642 | -
raffinose hydrolyzing enzyme | H2O + Raffinose -> D-Fructose + Melibiose | cytosol | 3.2.1.26 | (471872.6.peg.1444 and 471872.6.peg.1445) or 471872.6.peg.922 | -
a-galactosidase (melibiose) | H2O + Melibiose -> D-Galactose + D-glucose | cytosol | 3.2.1.22 | 471872.6.peg.642 | -

Subsystem: Plant polysaccharide degradation